Lactobacillus curvatus strain RI-193 (Tjmoutinho/Lactobacillus): Terpenoid backbone biosynthesis
Organism: Latilactobacillus curvatus
10 reactions and 11 genes.
The model file names no subsystems; reactions are grouped by the subsystem or pathway that their identifiers have in BiGG, VMH, KEGG or MetaCyc, so a group may be only a fragment of its pathway.

- ATP + 4--cytidine5-diphospho-2-C-methyl-D-erythritol <-> ADP + H+ + 2-phospho-4--cytidine5-diphospho-2-C-methyl-D-erythritol in the cytosol. ATP:4-(Cytidine 5'-diphospho)-2-C-methyl-D-erythritol 2-phosphotransferase (EC 2.7.1.148), encoded by 28038__SBML_DOT#SBML_DOT__peg_._1070.
- ATP + Mevalonic acid <-> ADP + H+ + 5-phosphomevalonate in the cytosol. ATP:(R)-mevalonate 5-phosphotransferase (EC 2.7.1.36), encoded by 28038__SBML_DOT#SBML_DOT__peg_._1165 or 28038__SBML_DOT#SBML_DOT__peg_._952.
- ATP + H+ + 5-phosphomevalonate <-> ADP + 5-diphosphomevalonate in the cytosol. ATP:(R)-5-phosphomevalonate phosphotransferase (EC 2.7.4.2), encoded by 28038__SBML_DOT#SBML_DOT__peg_._1163.
- ATP + 5-diphosphomevalonate -> ADP + Phosphate + CO2 + Isopentenyldiphosphate in the cytosol. ATP:(R)-5-diphosphomevalonate carboxy-lyase (adding ATP; isopentenyl-diphosphate-forming) (EC 4.1.1.33), encoded by 28038__SBML_DOT#SBML_DOT__peg_._1164.
- Isopentenyldiphosphate + Farnesyldiphosphate -> PPi + H+ + Geranylgeranyl diphosphate in the cytosol. trans,trans-Farnesyl-diphosphate:isopentenyl-diphosphate farnesyltranstransferase (EC 2.5.1.29), encoded by 28038__SBML_DOT#SBML_DOT__peg_._1756 or 28038__SBML_DOT#SBML_DOT__peg_._1755.
- Isopentenyldiphosphate <-> DMAPP in the cytosol. Isopentenyl-diphosphate delta3-delta2-isomerase (EC 5.3.3.2), encoded by 28038__SBML_DOT#SBML_DOT__peg_._1162.
- Isopentenyldiphosphate + DMAPP -> PPi + H+ + Geranyldiphosphate in the cytosol. Dimethylallyl-diphosphate:isopentenyl-diphosphate (EC 2.5.1.1), encoded by 28038__SBML_DOT#SBML_DOT__peg_._45.
- Isopentenyldiphosphate + Geranyldiphosphate -> PPi + H+ + Farnesyldiphosphate in the cytosol. Geranyl-diphosphate:isopentenyl-diphosphate geranyltrans-transferase (EC 2.5.1.10), encoded by 28038__SBML_DOT#SBML_DOT__peg_._45 or 28038__SBML_DOT#SBML_DOT__peg_._45.
- 8 Isopentenyldiphosphate + Farnesyldiphosphate <-> 8 PPi + 8 H+ + Bactoprenyl diphosphate in the cytosol. Undecaprenyl diphosphate synthase (EC 2.5.1.31), encoded by 28038__SBML_DOT#SBML_DOT__peg_._377.
- 2 NAD + CoA + Mevalonic acid <-> 2 NADH + 2 H+ + HMG-CoA in the cytosol. (R)-Mevalonate:NAD+ oxidoreductase (CoA-acetylating) (EC 1.1.1.88), encoded by 28038__SBML_DOT#SBML_DOT__peg_._1319.